A KEGG organism pathway
Organism: Aeromonas sp. ASNIH3 (Prokaryotes > Bacteria > other Gammaproteobacteria > Aeromonas)
The steps and any description are KEGG's general ones. This genome's genes are matched to them by orthology.

Genes
  mutS (C2U39_19715): DNA mismatch repair protein MutS [K03555]
  C2U39_17855: DNA mismatch repair endonuclease MutL [K03572]
  C2U39_19225: DNA mismatch repair endonuclease MutH [K03573]
  C2U39_00090: DNA helicase II [K03657; EC 5.6.2.4]
  C2U39_09250: exodeoxyribonuclease I [K01141; EC 3.1.11.1]
  C2U39_09640: exodeoxyribonuclease VII large subunit [K03601; EC 3.1.11.6]
  C2U39_05265: exodeoxyribonuclease VII small subunit [K03602; EC 3.1.11.6]
  C2U39_05435: single-stranded-DNA-specific exonuclease RecJ [K07462; EC 3.1.-.-]
  C2U39_02035: single-stranded DNA-binding protein [K03111]
  C2U39_15365: single-stranded DNA-binding protein [K03111]
  C2U39_23625: single-stranded DNA-binding protein [K03111]
  C2U39_16510: DNA polymerase III subunit alpha [K02337; EC 2.7.7.7]
  C2U39_22235: DNA polymerase III subunit beta [K02338; EC 2.7.7.7]
  C2U39_10680: DNA polymerase III subunit gamma/tau [K02343; EC 2.7.7.7]
  holA (C2U39_05520): DNA polymerase III subunit delta [K02340; EC 2.7.7.7]
  holB (C2U39_10955): DNA polymerase III subunit delta' [K02341; EC 2.7.7.7]
  C2U39_07380: DNA polymerase III subunit epsilon [K02342; EC 2.7.7.7]
  C2U39_09860: 3'-5' exonuclease [K02342; EC 2.7.7.7]
  C2U39_18685: 3'-5' exonuclease [K02342; EC 2.7.7.7]
  C2U39_22870: 3'-5' exonuclease [K02342; EC 2.7.7.7]
  C2U39_24010: 3'-5' exonuclease [K02342; EC 2.7.7.7]
  C2U39_19625: DNA polymerase III subunit chi [K02339; EC 2.7.7.7]
  C2U39_18365: hypothetical protein [K02344; EC 2.7.7.7]
  ligA (C2U39_16345): DNA ligase [K01972; EC 6.5.1.2]
  C2U39_05855: DNA adenine methylase [K06223; EC 2.1.1.72]

Name of this pathway: Mismatch repair - Aeromonas sp. ASNIH3
KEGG pathway aea03430
Class: Genetic Information Processing > Replication and repair

DNA mismatch repair (MMR) is a highly conserved biological pathway that plays a key role in maintaining genomic stability. MMR corrects DNA mismatches generated during DNA replication, thereby preventing mutations from becoming permanent in dividing cells. MMR also suppresses homologous recombination and was recently shown to play a role in DNA damage signaling. Defects in MMR are associated with genome-wide instability, predisposition to certain types of cancer including HNPCC, resistance to certain chemotherapeutic agents, and abnormalities in meiosis and sterility in mammalian systems. The Escherichia coli MMR pathway has been extensively studied and is well characterized. In E. coli, the mismatch-activated MutS-MutL-ATP complex licenses MutH to incise the nearest unmethylated GATC sequence. UvrD and an exonuclease generate a gap. This gap is filled by pol III and DNA ligase. The GATC sites are then methylated by Dam. Several human MMR proteins have been identified based on their homology to E. coli MMR proteins. These include human homologs of MutS and MutL. Although E. coli MutS and MutL proteins are homodimers, human MutS and MutL homologs are heterodimers. The role of hemimethylated dGATC sites as a signal for strand discrimination is not conserved from E. coli to human. Human MMR is presumed to be nick-directed in vivo, and is thought to discriminate daughter and template strands using a strand-specific nick.
